Sulfur metabolism in Bifidobacterium breve
Subsystem of 1685.10 (emmamglass/ProbioticsAndWomensHealth), a genome-scale metabolic model of Bifidobacterium breve. It holds 3 reactions and 2 genes.
The model file names no subsystems; reactions are grouped by the subsystem or pathway that their identifiers have in BiGG, VMH, KEGG or MetaCyc, so a group may be only a fragment of its pathway.
Identifiers like blf:BLIF_0583 are KEGG genes, often of other species, which seem to stand in for this genome's matching genes.

1. thiosulfate:cyanide sulfurtranserase (rxn01416_c), EC 2.8.1.1
   HCN + H2S2O3 ⇌ Thiocyanate + H+ + Sulfite  (cytosol)
   Genes: blf:BLIF_0583

2. alkanesulfonate, reduced-FMN:oxygen oxidoreductase (rxn07204_c), EC 1.14.14.5
   Alkanesulfonate + O2 + FMNH2 ⇌ H2O + FMN + Sulfite + RCHO  (cytosol)
   Genes: pam:PANA_1376

3. L-Homocysteine Hydrogen-Sulfide-Lyase (Deaminating; 2-Oxobutanoate-Forming) (rxn00949_c), EC 4.4.1.2
   H2O + Homocysteine → NH3 + H+ + 2-Oxobutyrate + H2S  (cytosol)

Genes: blf:BLIF_0583, pam:PANA_1376